One subsystem of bin24.fa_assembly.RAST.mdl (vicru93/Community-scale-metabolic-modelling-in-AD), a genome-scale metabolic model of an organism or community that the file does not name: 5 reactions and 3 genes.
The model file names no subsystems; reactions are grouped by the subsystem or pathway that their identifiers have in BiGG, VMH, KEGG or MetaCyc, so a group may be only a fragment of its pathway.

reaction | equation | compartment | EC | gene rule | PMID
GTP 7,8-8,9-dihydrolase | H2O + GTP -> Formate + H+ + 7,8-Dihydroneopterin 3'-triphosphate | cytosol | 3.5.4.16 | bin24.fa_assembly.RAST.CDS.1960 | -
1,4-dihydroxy-2-naphthoate octaprenyltransferase | 1-4-Dihydroxy-2-naphthoate + Farnesylfarnesylgeraniol -> CO2 + PPi + 2-Demethylmenaquinol 8 | cytosol | 2.5.1.74 | - | -
S-adenosylmethione:2-demthylmenaquinole methyltransferase (menaquinone 8) | S-Adenosyl-L-methionine + 2-Demethylmenaquinol 8 <-> S-Adenosyl-homocysteine + H+ + Menaquinol 8 | cytosol | 2.1.1.163 | bin24.fa_assembly.RAST.CDS.1797_mRNA and bin24.fa_assembly.RAST.CDS.1797 | -
5-demethylubiquinone-8 methyltransferase | 2-Octaprenyl-3-methyl-5-hydroxy-6-methoxy-1,4-benzoquinol + S-Adenosyl-L-methionine -> S-Adenosyl-homocysteine + H+ + Ubiquinol-8 | cytosol | 2.1.1.64 | - | -
2-Octaprenyl-6-methoxy-benzoquinol methylase | S-Adenosyl-L-methionine + 2-Octaprenyl-6-methoxy-1,4-benzoquinol -> S-Adenosyl-homocysteine + H+ + 2-Octaprenyl3-methyl-6-methoxy- 1,4-benzoquinol | cytosol | 2.1.1.201 | - | -

Genes: bin24.fa_assembly.RAST.CDS.1960, bin24.fa_assembly.RAST.CDS.1797_mRNA, bin24.fa_assembly.RAST.CDS.1797

Subsystem: superpathway of chorismate metabolism